AGORA2 Salmonella enterica subsp enterica serovar Typhi str CT18: Starch and sucrose metabolism
Organism: Salmonella enterica subsp enterica serovar Typhi str CT18
24 reactions and 26 genes.

1. Amylomaltase (maltotriose) (AMALT1), EC 2.4.1.25
   Maltose + maltotriose → D-glucose + Maltotetraose  (cytosol)
   Genes: STY4283

2. beta-glucosidase (methyl-alpha-D-glucoside) (MADGBG), EC 3.2.1.21
   H2O + alpha-Methyl-D-glucoside ⇌ D-glucose + methanol  (cytosol)
   Genes: STY4009

3. beta-glucosidase (MBDGBG), EC 3.2.1.21
   H2O + beta-Methylglucoside ⇌ D-glucose + methanol  (cytosol)
   Genes: STY4009

4. Sucrose:sucrose 1F-beta-D-fructosyltransferase (S1FBFRCTSLT)
   2 Sucrose ⇌ 1F-beta-D-Fructosylsucrose + D-glucose  (cytosol)
   Genes: NP_455489.1 or STY1010

5. Amylomaltase (maltotetraose) (AMALT2), EC 2.4.1.25
   Maltose + Maltotetraose → D-glucose + maltopentaose  (cytosol)
   Genes: STY4283

6. Amylomaltase (maltopentaose) (AMALT3), EC 2.4.1.25
   Maltose + maltopentaose → D-glucose + Maltohexaose  (cytosol)
   Genes: STY4283

7. Amylomaltase (maltohexaose) (AMALT4), EC 2.4.1.25
   Maltose + Maltohexaose → D-glucose + maltoheptaose  (cytosol)
   Genes: STY4283

8. Maltodextrin phosphorylase (maltoheptaose) (MLTP3), EC 2.4.1.1
   maltoheptaose + phosphate ⇌ D-Glucose 1-phosphate + Maltohexaose  (cytosol)
   Genes: NP_458390.1 or STY4282

9. 3 phospho D glyceroyl phosphate alpha D glucose 1 phosphate 6 phosphotransferase (G16BPSi)
   3-Phospho-D-glyceroyl phosphate + D-Glucose 1-phosphate → 3-Phospho-D-glycerate + Alpha-D-Glucose 1,6-bisphosphate  (cytosol)
   Genes: NP_457989.1 or STY3809

10. Glucose-1-phosphate cytidylyltransferase (EC 2.7.7.33) (G1PCT)
   CTP + D-Glucose 1-phosphate + H+ ⇌ CDPglucose + Diphosphate  (cytosol)
   Genes: NP_456641.1 or STY2302

11. D Glucose 1 phosphate D glucose 1 phosphate 6 phosphotransferase irreversible (G1PPTi)
   2 D-Glucose 1-phosphate + H+ → Alpha-D-Glucose 1,6-bisphosphate + D-glucose  (cytosol)
   Genes: NP_458307.1

12. Maltodextrin phosphorylase (maltopentaose) (MLTP1), EC 2.4.1.1
   maltopentaose + phosphate ⇌ D-Glucose 1-phosphate + Maltotetraose  (cytosol)
   Genes: STY4282 or NP_458390.1

13. Maltodextrin phosphorylase (maltohexaose) (MLTP2), EC 2.4.1.1
   Maltohexaose + phosphate ⇌ D-Glucose 1-phosphate + maltopentaose  (cytosol)
   Genes: STY4282 or NP_458390.1

14. 1,4-beta-D-Glucan glucohydrolase (BGLA), EC 3.2.1.21
   cellobiose + H2O → 2 D-glucose  (cytosol)
   Genes: STY4009

15. beta-glucoside kinase, cellobiose kinase (CELLBK)
   ATP + cellobiose → 6-Phospho-beta-D-glucosyl-(1,4)-D-glucose + ADP + H+  (cytosol)
   Genes: STY1248 or NP_455700.1

16. glycogen synthase (ADPGlc) (GLCS1), EC 2.4.1.21
   ADP alpha-D-glucoside(2-) → ADP + Glycogen + H+  (cytosol)
   Genes: STY4275

17. glycogen phosphorylase (GLCP)
   Glycogen + phosphate → D-Glucose 1-phosphate  (cytosol)
   Genes: (NP_458390.1 or STY4282) or (NP_458384.1 or STY4276)

18. Alpha-Glucosidase (MALT), EC 3.2.1.20
   H2O + Maltose → 2 D-glucose  (cytosol)
   Genes: NP_454996.1 or STY0439

19. maltose-6-phosphate hydrolase (MALT6PH), EC 3.2.1.122
   H2O + Maltose 6-phosphate → D-Glucose 6-phosphate + D-glucose  (cytosol)

20. alpha,alpha-trehalose-phosphate synthase (UDP-forming) (TRE6PS), EC 2.4.1.15
   D-Glucose 6-phosphate + UDPglucose → H+ + alpha,alpha-Trehalose 6-phosphate + UDP  (cytosol)
   Genes: STY2137

21. trehalose-6-phosphate hydrolase (TRE6PH), EC 3.2.1.93
   H2O + alpha,alpha-Trehalose 6-phosphate → D-Glucose 6-phosphate + D-glucose  (cytosol)
   Genes: STY4793 or NP_458871.1

22. trehalose-phosphatase (TRE6PP), EC 3.1.3.12
   H2O + alpha,alpha-Trehalose 6-phosphate → phosphate + Trehalose  (cytosol)
   Genes: STY2138

23. Alpha, Alpha-Trehalase (TREH), EC 3.2.1.28
   H2O + Trehalose → 2 D-glucose  (cytosol)
   Genes: NP_458316.1 or STY4200

24. maltose O-acetyltransferase (MALTATr), EC 2.3.1.79
   Acetyl-CoA + Maltose ⇌ Acetyl-maltose + CoA  (cytosol)
   Genes: STY0515 or NP_455069.1

Genes: STY4283, STY4009, STY1248, NP_455700.1, NP_457989.1, STY3809, NP_456641.1, STY2302, NP_458307.1, NP_458390.1, STY4282, NP_458384.1, STY4276, STY4275, NP_454996.1, STY0439, STY0515, NP_455069.1, NP_455489.1, STY1010, STY4793, NP_458871.1, STY2138, STY2137, NP_458316.1, STY4200